ecoli_k12-draft (kshitijtandon/fisabio-gapseq-workshop): acetoacetate degradation (to acetyl CoA)
Organism: an organism or community that the file does not name
3 reactions and 7 genes.

1. Acetyl-CoA:acetyl-CoA C-acetyltransferase, EC 2.3.1.16, 2.3.1.9
   2 Acetyl-CoA <-> CoA + Acetoacetyl-CoA  (cytosol)
   Genes: NP_415915.1 or NP_416728.1 or NP_416844.1 or NP_417321.2 or YP_026272.1
   KEGG R00238; MetaNetX MNXR95194

2. Butanoyl-CoA:acetoacetate CoA-transferase, EC 2.8.3.9
   Butyryl-CoA + Acetoacetate <-> Acetoacetyl-CoA + Butyrate  (cytosol)
   Genes: NP_416725.1 and NP_416726.1
   KEGG R01365; MetaNetX MNXR106951

3. butanoyl-CoA:acetyl-CoA C-butanoyltransferase, EC 2.3.1.16, 2.3.1.9
   Acetyl-CoA + Butyryl-CoA <-> CoA + 3-Oxohexanoyl-CoA  (cytosol)
   Genes: NP_415915.1 or NP_416728.1 or NP_416844.1 or NP_417321.2 or YP_026272.1
   KEGG R01177; MetaNetX MNXR95196